v4.1.2 (Halion1/dFBA-Y.lipo): Biotin metabolism
Organism: Yarrowia lipolytica
11 reactions and 12 genes.

1. acetyl-CoA carboxylase, reaction (y000109), EC 6.3.4.14
   acetyl-CoA + ATP + bicarbonate => ADP + H+ + malonyl-CoA + phosphate  (cytoplasm)
   Genes: YALI0E30591g and YALI0C11407g
   Note: Reaction included due to orthology and bidirectional BLAST with S. cerevisiae gene, added by getModelFromHomology

2. adenosylmethionine-8-amino-7-oxononanoate transaminase (y000146), EC 2.6.1.62
   S-adenosyl-L-methionine + 8-amino-7-oxononanoate <=> 7,8-diaminononanoate + S-adenosyl-4-methylthio-2-oxobutanoate  (cytoplasm)
   Genes: YALI0A08734g or YALI0C05709g
   Note: Reaction curated in iYali4.0

3. dethiobiotin synthase (y000335), EC 6.3.3.3
   ATP + CO2 + 7,8-diaminononanoate <=> ADP + dethiobiotin + 3 H+ + phosphate  (cytoplasm)
   Genes: YALIUNK1
   Note: Reaction curated in iYali4.0

4. biotin synthase (y000229), EC 2.8.1.6
   dethiobiotin + polysulphur <=> biotin + 2 H+  (cytoplasm)
   Genes: YALI0D15400g
   Note: Reaction included due to orthology and bidirectional BLAST with S. cerevisiae gene, added by getModelFromHomology

5. biotin-[acetyl-CoA-carboxylase] ligase (y000230), EC 6.3.4.-, 6.3.4.10, 6.3.4.11, 6.3.4.15, 6.3.4.9
   ATP + biotin + H+ => biotinyl-5'-AMP + diphosphate  (cytoplasm)
   Genes: YALI0E30591g
   Evidence: PMID 9688262
   Note: Reaction included due to orthology and bidirectional BLAST with S. cerevisiae gene, added by getModelFromHomology

6. B-ketoacyl-ACP synthase (acetoacetyl-ACP) (y002142), EC 2.3.1.41
   acetyl-ACP + carboxyacetyl-ACP + H+ => CO2 + ACP1 + acetoacetyl-ACP  (mitochondrion)
   Genes: (YALI0F30679g and YALI0D14850g) or (YALI0F30679g and YALI0D24629g)
   Evidence: PMID 8412701
   Note: Reaction included due to orthology and bidirectional BLAST with S. cerevisiae gene, added by getModelFromHomology, manual curated grRules

7. 3-oxoacyl-ACP reductase (3-hydroxybutanoyl-ACP) (y002145), EC 1.1.1.100
   H+ + NADPH + acetoacetyl-ACP => NADP(+) + 3-hydroxybutanoyl-ACP  (mitochondrion)
   Genes: YALI0C19965g or YALI0D05929g or YALI0F29975g
   Evidence: PMID 9388293
   Note: Reaction included due to orthology with S. cerevisiae gene, added by getModelFromHomology

8. B-ketoacyl-ACP synthase (3-oxo-hexanoyl-ACP) (y002143), EC 2.3.1.41
   carboxyacetyl-ACP + H+ + butanoyl-ACP => CO2 + ACP1 + 3-oxo-hexanoyl-ACP  (mitochondrion)
   Genes: (YALI0F30679g and YALI0D14850g) or (YALI0F30679g and YALI0D24629g)
   Evidence: PMID 8412701
   Note: Reaction included due to orthology and bidirectional BLAST with S. cerevisiae gene, added by getModelFromHomology, manual curated grRules

9. 3-oxoacyl-ACP reductase (3-hydroxyhexanoyl-ACP) (y002146), EC 1.1.1.100
   H+ + NADPH + 3-oxo-hexanoyl-ACP => NADP(+) + 3-hydroxyhexanoyl-ACP  (mitochondrion)
   Genes: YALI0C19965g or YALI0D05929g or YALI0F29975g
   Evidence: PMID 9388293
   Note: Reaction included due to orthology with S. cerevisiae gene, added by getModelFromHomology

10. B-ketoacyl-ACP synthase (3-oxo-octanoyl-ACP) (y002144), EC 2.3.1.41
   carboxyacetyl-ACP + H+ + hexanoyl-ACP => CO2 + ACP1 + 3-oxo-octanoyl-ACP  (mitochondrion)
   Genes: (YALI0F30679g and YALI0D14850g) or (YALI0F30679g and YALI0D24629g)
   Evidence: PMID 8412701
   Note: Reaction included due to orthology and bidirectional BLAST with S. cerevisiae gene, added by getModelFromHomology, manual curated grRules

11. 3-oxoacyl-ACP reductase (3-hydroxyoctanoyl-ACP) (y002147), EC 1.1.1.100
   H+ + NADPH + 3-oxo-octanoyl-ACP => NADP(+) + 3-hydroxyoctanoyl-ACP  (mitochondrion)
   Genes: YALI0C19965g or YALI0D05929g or YALI0F29975g
   Evidence: PMID 9388293
   Note: Reaction included due to orthology with S. cerevisiae gene, added by getModelFromHomology